Lactobacillus salivarius strain JCM 1040 (Tjmoutinho/Lactobacillus): Streptomycin biosynthesis
Organism: Ligilactobacillus salivarius
7 reactions and 8 genes.
The model file names no subsystems; reactions are grouped by the subsystem or pathway that their identifiers have in BiGG, VMH, KEGG or MetaCyc, so a group may be only a fragment of its pathway.

- Glucose-1-phosphate + TTP <-> PPi + dTDPglucose in the cytosol. dTTP:alpha-D-glucose-1-phosphate thymidylyltransferase (EC 2.7.7.24), encoded by 1624__SBML_DOT7SBML_DOT__peg_._568.
- dTDPglucose -> H2O + dTDP-4-oxo-6-deoxy-D-glucose in the cytosol. dTDPglucose 4,6-hydro-lyase (EC 4.2.1.46), encoded by 1624__SBML_DOT7SBML_DOT__peg_._566.
- dTDP-4-oxo-6-deoxy-D-glucose <-> dTDP-4-oxo-L-rhamnose in the cytosol. dTDP-4-dehydro-6-deoxy-D-glucose 3,5-epimerase (EC 5.1.3.13), encoded by 1624__SBML_DOT7SBML_DOT__peg_._567.
- NADP + dTDP-rhamnose <-> NADPH + H+ + dTDP-4-oxo-L-rhamnose in the cytosol. dTDP-6-deoxy-L-mannose:NADP+ 4-oxidoreductase (EC 1.1.1.133), encoded by 1624__SBML_DOT7SBML_DOT__peg_._565 or 1624__SBML_DOT7SBML_DOT__peg_._565.
- H2O + Inositol 3-phosphate -> Phosphate + L-Inositol in the cytosol. 1D-myo-Inositol 3-phosphate phosphohydrolase (EC 3.1.3.25), encoded by 1624__SBML_DOT7SBML_DOT__peg_._1622.
- ATP + Streptomycin <-> ADP + Streptomycin 6-phosphate in the cytosol. ATP:streptomycin 6-phosphotransferase (EC 2.7.1.72), encoded by 1624__SBML_DOT7SBML_DOT__peg_._1487 or 1624__SBML_DOT7SBML_DOT__peg_._661.
- ATP + D-Glucose <-> ADP + H+ + D-glucose-6-phosphate in the cytosol. ATP:D-glucose 6-phosphotransferase (EC 2.7.1.1, 2.7.1.2), encoded by 1624__SBML_DOT7SBML_DOT__peg_._1522.